Chloroalkane and chloroalkene degradation in Clostridium difficile (strain 630)
Subsystem of Path2Models BMID000000140656, a genome-scale metabolic model of Clostridium difficile (strain 630). It holds 5 reactions and 4 genes.
The model assigns no subsystems; reactions are grouped by the KEGG pathway of their KEGG reaction, so a group may be only a fragment of its pathway. Arrows are two-way because the pipeline did not curate directions.

reaction | equation | compartment | EC | gene rule | PMID
trans-3-Chloro-2-propene-1-ol:NAD+ oxidoreductase | H(+) + NADH(2-) + trans-3-Chloroallyl aldehyde ⇌ 3-chloroprop-2-en-1-ol + NAD(+) | intracellular | 1.1.1.1 | CD630_03340 or CD630_28430 or CD630_29660 | -
cis-3-chloro-2-propene-1-ol:NAD+ oxidoreductase | H(+) + NADH(2-) + cis-3-Chloroallyl aldehyde ⇌ cis-3-chloroprop-2-en-1-ol + NAD(+) | intracellular | 1.1.1.1 | CD630_03340 or CD630_28430 or CD630_29660 | -
Chloroacetaldehyde:NAD+ oxidoreductase | 2 H(+) + NADH(2-) + chloroacetate ⇌ chloroacetaldehyde + H2O + NAD(+) | intracellular | 1.2.1.-, 1.2.1.3 | CD630_22060 | -
R05237 | H2O + trans-3-Chloroallyl aldehyde ⇌ 2 H(+) + 3-chloroacrylate | intracellular | 1.2.1.3 | CD630_22060 | -
R05238 | H2O + cis-3-Chloroallyl aldehyde ⇌ 2 H(+) + cis-3-Chloroacrylic acid | intracellular | 1.2.1.3 | CD630_22060 | -